One subsystem of SRR22360839_bin.3 (ParkinsonLab/Chicken_microbiome), a genome-scale metabolic model of an organism or community that the file does not name: 4 reactions and 2 genes.

- H2O + PPi -> 2 Phosphate + H+ in the cytosol. diphosphate phosphohydrolase (EC 3.6.1.1), encoded by k141_14681_1220_474. KEGG R00004; MetaNetX MNXR100808.
- H2O + Triphosphate -> PPi + Phosphate + H+ in the cytosol. Triphosphate phosphohydrolase (EC 3.6.1.1), encoded by k141_14681_1220_474. KEGG R00138; MetaNetX MNXR103069.
- PRPP + Adenine -> PPi + H+ + AMP in the cytosol. AMP:diphosphate phospho-D-ribosyltransferase (EC 2.4.2.8), encoded by k141_5985_1378_848. KEGG R00190; MetaNetX MNXR95482.
- PRPP + Guanine -> PPi + H+ + GMP in the cytosol. GMP:diphosphate 5-phospho-alpha-D-ribosyltransferase (EC 2.4.2.8), encoded by k141_5985_1378_848. KEGG R01229; MetaNetX MNXR100409.

Genes: k141_14681_1220_474, k141_5985_1378_848

Subsystem: (aminomethyl)phosphonate degradation